Transport in Saccharomyces cerevisiae (part 2 of 2)
Subsystem of Heavner2012 - Metabolic Network of S.cerevisiae (27410/27410-group-assigment-group-4-resveratrol-in-s-cerevisiae), a genome-scale metabolic model of Saccharomyces cerevisiae. It holds 234 reactions and 226 genes.
The model file names no subsystems; reactions are grouped by the subsystem or pathway that their identifiers have in BiGG, VMH, KEGG or MetaCyc, so a group may be only a fragment of its pathway.

- ATP [peroxisome] + H2O [peroxisome] + octadec-9-ynoyl-CoA [cytoplasm] <-> ADP [peroxisome] + H+ [peroxisome] + octadec-9-ynoyl-CoA [peroxisome] + phosphate [peroxisome]. fatty acyl-CoA transport via ABC system, encoded by PXA2 [YKL188C] and PXA1 [YPL147W].
- ATP [peroxisome] + H2O [peroxisome] + stearoyl-CoA [cytoplasm] <-> ADP [peroxisome] + H+ [peroxisome] + phosphate [peroxisome] + stearoyl-CoA [peroxisome]. fatty acyl-CoA transport via ABC system, encoded by PXA2 [YKL188C] and PXA1 [YPL147W].
- folic acid [extracellular] <-> folic acid [cytoplasm]. folic acid transport, no gene assigned. PMID 15215118.
- GDP-alpha-D-mannose [cytoplasm] + GMP [Golgi] <-> GDP-alpha-D-mannose [Golgi] + GMP [cytoplasm]. GDP-mannose antiport, encoded by VRG4 [YGL225W].
- GMP [cytoplasm] + NAD [cytoplasm] <-> GMP [mitochondrion] + NAD [mitochondrion]. NAD transport, encoded by YIA6 [YIL006W].
- D-glucose [extracellular] <-> D-glucose [cytoplasm]. glucose transport, encoded by HXT15 [YDL245C] or HXT7 [YDR342C] or HXT6 [YDR343C] or HXT3 [YDR345C] or STL1 [YDR536W] or HXT13 [YEL069C] or HXT10 [YFL011W] or HXT4 [YHR092C] or HXT1 [YHR094C] or HXT5 [YHR096C] or HXT8 [YJL214W] or HXT9 [YJL219W] or HXT16 [YJR158W] or GAL2 [YLR081W] or HXT2 [YMR011W] or HXT17 [YNR072W] or HXT11 [YOL156W] or MPH2 [YDL247W] or MPH2 [YDL247W].
- glutathione [extracellular] <-> glutathione [cytoplasm]. glutathione transport, encoded by OPT1 [YJL212C].
- ATP [vacuole] + glutathione [cytoplasm] + H2O [vacuole] <-> ADP [vacuole] + glutathione [vacuole] + H+ [vacuole] + phosphate [vacuole]. reduced glutathione via ABC system, encoded by YCF1 [YDR135C].
- glutathione [cytoplasm] <-> glutathione [vacuole]. glutathione transport, encoded by YCF1 [YDR135C] or BPT1 [YLL015W].
- 1-(sn-glycero-3-phospho)-1D-myo-inositol [extracellular] <-> 1-(sn-glycero-3-phospho)-1D-myo-inositol [cytoplasm]. glycero-3-phospho-1-inositol transport, encoded by GIT1 [YCR098C].
- sn-glycero-3-phosphocholine [extracellular] <-> sn-glycero-3-phosphocholine [cytoplasm]. glycero-3-phosphocholine transport, encoded by GIT1 [YCR098C].
- H+ [extracellular] + L-glycine [extracellular] <-> H+ [cytoplasm] + L-glycine [cytoplasm]. glycine transport, encoded by AGP1 [YCL025C] or GAP1 [YKR039W] or TAT2 [YOL020W] or PUT4 [YOR348C] or DIP5 [YPL265W].
- glycogen [cytoplasm] <-> glycogen [vacuole]. glycogen vacuolar 'transport' via autophagy, no gene assigned. PMID 11486014.
- GDP [mitochondrion] + GTP [cytoplasm] + H+ [cytoplasm] <-> GDP [cytoplasm] + GTP [mitochondrion] + H+ [mitochondrion]. GTP/GDP translocase, encoded by GGC1 [YDL198C].
- guanine [extracellular] + H+ [extracellular] <-> guanine [cytoplasm] + H+ [cytoplasm]. guanine transport, encoded by FCY2 [YER056C] or FCY21 [YER060W] or FCY22 [YER060W-A] or TPN1 [YGL186C].
- H+ [extracellular] + myo-inositol [extracellular] <-> H+ [cytoplasm] + myo-inositol [cytoplasm]. inositol transport, encoded by ITR1 [YDR497C] or ITR2 [YOL103W].
- iron(2+) [extracellular] <-> iron(2+) [cytoplasm]. iron (II) transport, encoded by FET4 [YMR319C].
- iron(2+) [cytoplasm] <-> iron(2+) [mitochondrion]. iron (II) transport, no gene assigned. PMID 9660806.
- isoamyl acetate [cytoplasm] <-> isoamyl acetate [extracellular]. isoamyl acetate transport, no gene assigned. PMID 10653746.
- isobutyl acetate [cytoplasm] <-> isobutyl acetate [extracellular]. isobutyl acetate transport, no gene assigned. PMID 10653746.
- isopentenyl diphosphate [cytoplasm] <-> isopentenyl diphosphate [mitochondrion]. isopentenyl diphosphate transport, no gene assigned. PMID 11583838.
- H+ [extracellular] + L-alanine [extracellular] <-> H+ [cytoplasm] + L-alanine [cytoplasm]. L-alanine transport, encoded by BAP2 [YBR068C] or AGP1 [YCL025C] or BAP3 [YDR046C] or GAP1 [YKR039W] or TAT2 [YOL020W] or PUT4 [YOR348C] or DIP5 [YPL265W].
- H+ [extracellular] + L-arginine [extracellular] <-> H+ [cytoplasm] + L-arginine [cytoplasm]. L-arganine transport, encoded by CAN1 [YEL063C] or GAP1 [YKR039W] or ALP1 [YNL270C].
- H+ [vacuole] + L-arginine [cytoplasm] <-> H+ [cytoplasm] + L-arginine [vacuole]. L-arganine transport, encoded by VBA2 [YBR293W].
- H+ [extracellular] + L-asparagine [extracellular] <-> H+ [cytoplasm] + L-asparagine [cytoplasm]. L-asparagine transport, encoded by AGP1 [YCL025C] or GNP1 [YDR508C] or GAP1 [YKR039W] or DIP5 [YPL265W].
- H+ [vacuole] + L-asparagine [cytoplasm] <-> H+ [cytoplasm] + L-asparagine [vacuole]. L-asparagine transport, encoded by AVT1 [YJR001W].
- H+ [vacuole] + L-asparagine [vacuole] <-> H+ [cytoplasm] + L-asparagine [cytoplasm]. L-aspartate transport, encoded by AVT3 [YKL146W] or AVT4 [YNL101W].
- H+ [vacuole] + L-aspartate [vacuole] <-> H+ [cytoplasm] + L-aspartate [cytoplasm]. L-aspartate transport, encoded by AVT6 [YER119C].
- H+ [cytoplasm] + L-aspartate [cytoplasm] <-> H+ [mitochondrion] + L-aspartate [mitochondrion]. aspartate transport, encoded by AGC1 [YPR021C].
- L-aspartate [mitochondrion] + L-glutamate [cytoplasm] <-> L-aspartate [cytoplasm] + L-glutamate [mitochondrion]. aspartate-glutamate transporter, encoded by AGC1 [YPR021C].
- H+ [extracellular] + L-aspartate [extracellular] <-> H+ [cytoplasm] + L-aspartate [cytoplasm]. L-aspartate transport, encoded by AGP3 [YFL055W] or GAP1 [YKR039W] or DIP5 [YPL265W].
- L-glutamate [cytoplasm] <-> L-glutamate [mitochondrion]. L-glutamate transport, encoded by AGC1 [YPR021C].
- H+ [extracellular] + L-cysteine [extracellular] <-> H+ [cytoplasm] + L-cysteine [cytoplasm]. L-cystine transport, encoded by BAP2 [YBR068C] or TAT1 [YBR069C] or AGP1 [YCL025C] or BAP3 [YDR046C] or GNP1 [YDR508C] or GAP1 [YKR039W] or TAT2 [YOL020W].
- H+ [vacuole] + L-cystine [vacuole] <-> H+ [cytoplasm] + L-cystine [cytoplasm]. L-cystine transport, encoded by ERS1 [YCR075C].
- H+ [vacuole] + L-glutamate [vacuole] <-> H+ [cytoplasm] + L-glutamate [cytoplasm]. L-glutamate transport, encoded by AVT6 [YER119C].
- H+ [extracellular] + L-glutamate [extracellular] <-> H+ [cytoplasm] + L-glutamate [cytoplasm]. L-glutamate transport, encoded by AGP1 [YCL025C] or AGP3 [YFL055W] or GAP1 [YKR039W] or DIP5 [YPL265W].
- H+ [extracellular] + L-glutamine [extracellular] <-> H+ [cytoplasm] + L-glutamine [cytoplasm]. L-glutamine transport, encoded by AGP1 [YCL025C] or GNP1 [YDR508C] or GAP1 [YKR039W] or DIP5 [YPL265W].
- H+ [vacuole] + L-glutamine [cytoplasm] <-> H+ [cytoplasm] + L-glutamine [vacuole]. L-glutamine transport, encoded by AVT1 [YJR001W].
- H+ [vacuole] + L-glutamine [vacuole] <-> H+ [cytoplasm] + L-glutamine [cytoplasm]. L-glutamine transport, encoded by AVT3 [YKL146W] or AVT4 [YNL101W].
- H+ [extracellular] + L-histidine [extracellular] <-> H+ [cytoplasm] + L-histidine [cytoplasm]. L-histidine transport, encoded by TAT1 [YBR069C] or HIP1 [YGR191W] or GAP1 [YKR039W].
- H+ [vacuole] + L-histidine [cytoplasm] <-> H+ [cytoplasm] + L-histidine [vacuole]. L-histidine transport, encoded by VBA2 [YBR293W] or VBA3 [YCL069W] or VBA1 [YMR088C].
- H+ [extracellular] + L-isoleucine [extracellular] <-> H+ [cytoplasm] + L-isoleucine [cytoplasm]. L-isoleucine transport, encoded by BAP2 [YBR068C] or TAT1 [YBR069C] or AGP1 [YCL025C] or BAP3 [YDR046C] or GAP1 [YKR039W].
- L-isoleucine [vacuole] <-> L-isoleucine [cytoplasm]. L-isoleucine transport, encoded by ATG22 [YCL038C].
- H+ [vacuole] + L-isoleucine [cytoplasm] <-> H+ [cytoplasm] + L-isoleucine [vacuole]. L-isoleucine transport, encoded by AVT1 [YJR001W].
- H+ [vacuole] + L-isoleucine [vacuole] <-> H+ [cytoplasm] + L-isoleucine [cytoplasm]. L-isoleucine transport, encoded by AVT3 [YKL146W] or AVT4 [YNL101W].
- (S)-lactate [extracellular] + H+ [extracellular] <-> (S)-lactate [cytoplasm] + H+ [cytoplasm]. L-lactate transport, encoded by JEN1 [YKL217W].
- (S)-lactate [cytoplasm] <-> (S)-lactate [mitochondrion]. L-lactate transport, encoded by JEN1 [YKL217W].
- H+ [extracellular] + L-leucine [extracellular] <-> H+ [cytoplasm] + L-leucine [cytoplasm]. L-leucine transport, encoded by BAP2 [YBR068C] or TAT1 [YBR069C] or AGP1 [YCL025C] or BAP3 [YDR046C] or GNP1 [YDR508C] or GAP1 [YKR039W].
- L-leucine [vacuole] <-> L-leucine [cytoplasm]. L-leucine transport, encoded by ATG22 [YCL038C].
- H+ [vacuole] + L-leucine [cytoplasm] <-> H+ [cytoplasm] + L-leucine [vacuole]. L-leucine transport, encoded by AVT1 [YJR001W].
- H+ [vacuole] + L-leucine [vacuole] <-> H+ [cytoplasm] + L-leucine [cytoplasm]. L-leucine transport, encoded by AVT3 [YKL146W] or AVT4 [YNL101W].
- H+ [extracellular] + L-lysine [extracellular] <-> H+ [cytoplasm] + L-lysine [cytoplasm]. L-lysine transport, encoded by GAP1 [YKR039W] or LYP1 [YNL268W].
- H+ [vacuole] + L-lysine [cytoplasm] <-> H+ [cytoplasm] + L-lysine [vacuole]. L-lysine transport, encoded by VBA2 [YBR293W] or VBA3 [YCL069W] or VBA1 [YMR088C].
- H+ [extracellular] + L-methionine [extracellular] <-> H+ [cytoplasm] + L-methionine [cytoplasm]. L-methionine transport, encoded by BAP2 [YBR068C] or AGP1 [YCL025C] or BAP3 [YDR046C] or GNP1 [YDR508C] or MUP1 [YGR055W] or MUP3 [YHL036W] or GAP1 [YKR039W].
- H+ [extracellular] + L-phenylalanine [extracellular] <-> H+ [cytoplasm] + L-phenylalanine [cytoplasm]. L-phenylalanine transport, encoded by BAP2 [YBR068C] or AGP1 [YCL025C] or BAP3 [YDR046C] or GAP1 [YKR039W] or TAT2 [YOL020W].
- H+ [extracellular] + L-proline [extracellular] <-> H+ [cytoplasm] + L-proline [cytoplasm]. L-proline transport, encoded by GAP1 [YKR039W] or PUT4 [YOR348C].
- H+ [extracellular] + L-serine [extracellular] <-> H+ [cytoplasm] + L-serine [cytoplasm]. L-serine transport, encoded by AGP1 [YCL025C] or GNP1 [YDR508C] or AGP3 [YFL055W] or GAP1 [YKR039W] or DIP5 [YPL265W].
- H+ [extracellular] + L-threonine [extracellular] <-> H+ [cytoplasm] + L-threonine [cytoplasm]. L-threonine transport, encoded by TAT1 [YBR069C] or AGP1 [YCL025C] or BAP3 [YDR046C] or GNP1 [YDR508C] or GAP1 [YKR039W].
- H+ [extracellular] + L-tryptophan [extracellular] <-> H+ [cytoplasm] + L-tryptophan [cytoplasm]. L-tryptophan transport, encoded by BAP2 [YBR068C] or TAT1 [YBR069C] or BAP3 [YDR046C] or GAP1 [YKR039W] or TAT2 [YOL020W].
- H+ [extracellular] + L-tyrosine [extracellular] <-> H+ [cytoplasm] + L-tyrosine [cytoplasm]. L-tyrosine transport, encoded by BAP2 [YBR068C] or TAT1 [YBR069C] or AGP1 [YCL025C] or BAP3 [YDR046C] or GAP1 [YKR039W] or TAT2 [YOL020W].
- L-tyrosine [vacuole] <-> L-tyrosine [cytoplasm]. L-tyrosine transport, encoded by ATG22 [YCL038C].
- H+ [vacuole] + L-tyrosine [cytoplasm] <-> H+ [cytoplasm] + L-tyrosine [vacuole]. L-tyrosine transport, encoded by VBA2 [YBR293W] or AVT1 [YJR001W].
- H+ [vacuole] + L-tyrosine [vacuole] <-> H+ [cytoplasm] + L-tyrosine [cytoplasm]. L-tyrosine transport, encoded by AVT3 [YKL146W] or AVT4 [YNL101W].
- H+ [extracellular] + L-valine [extracellular] <-> H+ [cytoplasm] + L-valine [cytoplasm]. L-valine transport, encoded by BAP2 [YBR068C] or TAT1 [YBR069C] or AGP1 [YCL025C] or BAP3 [YDR046C] or GAP1 [YKR039W].
- lanosterol [extracellular] <-> lanosterol [cytoplasm]. lanosterol transport, encoded by PDR11 [YIL013C] or AUS1 [YOR011W].
- H+ [extracellular] + maltose [extracellular] <-> H+ [cytoplasm] + maltose [cytoplasm]. maltose transport, encoded by MAL31 [YBR298C] or MPH2 [YDL247W] or MAL11 [YGR289C] or MPH2 [YDL247W].
- N,N'-diformyldityrosine [cytoplasm] <-> N,N'-diformyldityrosine [extracellular]. N,N'-diformyldityrosine transport, encoded by DTR1 [YBR180W].
- NAD [cytoplasm] <-> NAD [mitochondrion]. NAD transport, encoded by YEA6 [YEL006W] or YIA6 [YIL006W].
- dAMP [cytoplasm] + NAD [cytoplasm] <-> dAMP [mitochondrion] + NAD [mitochondrion]. NAD transport, encoded by YIA6 [YIL006W].
- AMP [cytoplasm] + NAD [cytoplasm] <-> AMP [mitochondrion] + NAD [mitochondrion]. NAD transport, encoded by YIA6 [YIL006W].
- dGMP [cytoplasm] + NAD [cytoplasm] <-> dGMP [mitochondrion] + NAD [mitochondrion]. NAD transport, encoded by YIA6 [YIL006W].
- deamido-NAD(+) [cytoplasm] + NAD [cytoplasm] <-> deamido-NAD(+) [mitochondrion] + NAD [mitochondrion]. NAD transport, encoded by YIA6 [YIL006W].
- nicotinate [extracellular] <-> nicotinate [cytoplasm]. nicotinate transport, encoded by TNA1 [YGR260W].
- stearate [cytoplasm] <-> stearate [peroxisome]. octadecanoate (n-C18:0) transport, encoded by PXA1 [YPL147W].
- H+ [cytoplasm] + ornithine [mitochondrion] <-> H+ [mitochondrion] + ornithine [cytoplasm]. ornithine transport, encoded by ORT1 [YOR130C].
- H+ [extracellular] + ornithine [extracellular] <-> H+ [cytoplasm] + ornithine [cytoplasm]. orntithine transport, encoded by CAN1 [YEL063C] or GAP1 [YKR039W].
- H+ [cytoplasm] + oxaloacetate(2-) [cytoplasm] <-> H+ [mitochondrion] + oxaloacetate(2-) [mitochondrion]. oxaloacetate transport, encoded by OAC1 [YKL120W].
- palmitoylated protein [cytoplasm] <-> palmitoylated protein [cell envelope]. palmitoylated protein insertion, no gene assigned. PMID 12370247.
- (R)-pantothenate [extracellular] + H+ [extracellular] <-> (R)-pantothenate [cytoplasm] + H+ [cytoplasm]. pantothenate transport, encoded by FEN2 [YCR028C].
- pentaprenyl diphosphate [cytoplasm] <-> pentaprenyl diphosphate [mitochondrion]. pentaprenyl diphosphate transport, no gene assigned. PMID 11583838.
- phenethyl acetate [cytoplasm] <-> phenethyl acetate [extracellular]. phenethyl acetate transport, no gene assigned. PMID 10653746.
- H+ [extracellular] + phosphate [extracellular] <-> H+ [cytoplasm] + phosphate [cytoplasm]. phosphate transport, encoded by PHO89 [YBR296C] or PHO87 [YCR037C] or PHO90 [YJL198W] or PHO84 [YML123C] or PHO91 [YNR013C].
- H+ [cytoplasm] + phosphate [cytoplasm] <-> H+ [mitochondrion] + phosphate [mitochondrion]. phosphate transport, encoded by MIR1 [YJR077C] or PIC2 [YER053C].
- phospholipid [extracellular] <-> phospholipid [cytoplasm]. phospholipid translocation, encoded by LEM3 [YNL323W].
- H+ [extracellular] + potassium [extracellular] <-> H+ [cytoplasm] + potassium [cytoplasm]. potassium transport, encoded by TRK1 [YJL129C].
- H+ [extracellular] + pyridoxine [extracellular] <-> H+ [cytoplasm] + pyridoxine [cytoplasm]. pyridoxine symport, encoded by TPN1 [YGL186C].
- H+ [extracellular] + S-adenosyl-L-methionine [extracellular] <-> H+ [cytoplasm] + S-adenosyl-L-methionine [cytoplasm]. S-adenosyl-L-methionine transport, encoded by SAM3 [YPL274W].
- S-adenosyl-L-methionine [cytoplasm] <-> S-adenosyl-L-methionine [mitochondrion]. S-adenosyl-L-methionine transport, encoded by PET8 [YNL003C].
- H+ [extracellular] + S-methyl-L-methionine [extracellular] <-> H+ [cytoplasm] + S-methyl-L-methionine [cytoplasm]. S-methylmethionine permease, encoded by MMP1 [YLL061W].
- H+ [extracellular] + sodium [cytoplasm] <-> H+ [cytoplasm] + sodium [extracellular]. sodium proton antiporter, encoded by NHA1 [YLR138W].
- H+ [cytoplasm] + spermine [extracellular] <-> H+ [extracellular] + spermine [cytoplasm]. spermine transport, encoded by TPO1 [YLL028W] or TPO2 [YGR138C] or TPO3 [YPR156C] or TPO4 [YOR273C].
- H+ [vacuole] + spermine [cytoplasm] <-> H+ [cytoplasm] + spermine [vacuole]. spermine transport, encoded by TPO1 [YLL028W] or TPO2 [YGR138C] or TPO3 [YPR156C] or TPO4 [YOR273C].
- phosphate [mitochondrion] + succinate [cytoplasm] <-> phosphate [cytoplasm] + succinate [mitochondrion]. succinate transport, encoded by DIC1 [YLR348C].
- fumarate [mitochondrion] + succinate [cytoplasm] <-> fumarate [cytoplasm] + succinate [mitochondrion]. succinate-fumarate transport, encoded by SFC1 [YJR095W].
- sulphate [extracellular] <-> sulphate [cytoplasm]. sulfate uniport, encoded by SUL1 [YBR294W] or SUL2 [YLR092W].
- sulphite [cytoplasm] <-> sulphite [extracellular]. sulfite transport, encoded by SSU1 [YPL092W].
- taurine [cytoplasm] <-> taurine [extracellular]. taurine transport, no gene assigned. PMID 8293962.
- TDP [cytoplasm] <-> TDP [mitochondrion]. thiamine diphosphate transport, encoded by TPC1 [YGR096W].
- H+ [extracellular] + thiamine(1+) [extracellular] <-> H+ [cytoplasm] + thiamine(1+) [cytoplasm]. thiamine transport, encoded by THI7 [YLR237W] or NRT1 [YOR071C] or THI72 [YOR192C].
- UDP-D-galactose [cytoplasm] <-> UDP-D-galactose [Golgi]. UDPgalactose transport, encoded by HUT1 [YPL244C].
- H+ [extracellular] + uracil [extracellular] <-> H+ [cytoplasm] + uracil [cytoplasm]. uracil transport, encoded by FUR4 [YBR021W].
- 2 H+ [extracellular] + urea [extracellular] <-> 2 H+ [cytoplasm] + urea [cytoplasm]. urea transport, encoded by DUR3 [YHL016C].
- H+ [extracellular] + uridine [extracellular] <-> H+ [cytoplasm] + uridine [cytoplasm]. uridine transport, encoded by FUI1 [YBL042C].
- H2O [extracellular] <-> H2O [cytoplasm]. water diffusion, encoded by AQY2 [YLL052C] or AQY1 [YPR192W].
- zymosterol [cytoplasm] <-> zymosterol [endoplasmic reticulum]. zymosterol transport, no gene assigned. PMID 17434796.
- 1-phosphatidyl-1D-myo-inositol 3-phosphate [cell envelope] + ATP [cytoplasm] <-> 1-phosphatidyl-1D-myo-inositol 3,5-bisphosphate [cell envelope] + ADP [cytoplasm]. 1-phosphatidylinositol-3-phosphate 5-kinase, encoded by FAB1 [YFR019W].
- 1-phosphatidyl-1D-myo-inositol 3,5-bisphosphate [cell envelope] + H2O [cytoplasm] <-> 1-phosphatidyl-1D-myo-inositol 3-phosphate [cell envelope] + 2 H+ [cell envelope] + phosphate [cytoplasm]. polyphosphatidylinositol phosphatase, encoded by INP52 [YNL106C] or INP53 [YOR109W].
- H2O [cytoplasm] + spermidine [cytoplasm] + ubiquinone-6 [mitochondrion] <-> 4-aminobutanal [cytoplasm] + trimethylenediamine [cytoplasm] + ubiquinol-6 [mitochondrion]. deoxyhypusine synthase, cytosolic/mitochondrial, encoded by DYS1 [YHR068W].
- SWH1:oxysterol [cytoplasm] <-> oxysterol [cell envelope] + SWH1 [cytoplasm]. OSH1 cytoplasm to plasma membrane, no gene assigned. PMID 17434796.
- OSH2:oxysterol [cytoplasm] <-> oxysterol [cell envelope] + OSH2 [cytoplasm]. OSH2 cytoplasm to plasma membrane, no gene assigned. PMID 17434796.
- OSH3:oxysterol [cytoplasm] <-> oxysterol [cell envelope] + OSH3 [cytoplasm]. OSH3 cytoplasm to plasma membrane, no gene assigned. PMID 17434796.
- KES1:oxysterol [cytoplasm] <-> oxysterol [cell envelope] + KES1 [cytoplasm]. OSH5 cytoplasm to plasma membrane, no gene assigned. PMID 17434796.
- oxysterol [endoplasmic reticulum] + KES1 [cytoplasm] <-> KES1:oxysterol [cytoplasm]. OSH4 endoplasmic reticulum to cytoplasm, no gene assigned. PMID 17434796.
- oxysterol [endoplasmic reticulum] + OSH3 [cytoplasm] <-> OSH3:oxysterol [cytoplasm]. OSH3 endoplasmic reticulum to cytoplasm, no gene assigned. PMID 17434796.
- oxysterol [endoplasmic reticulum] + OSH2 [cytoplasm] <-> OSH2:oxysterol [cytoplasm]. OSH2 endoplasmic reticulum to cytoplasm, no gene assigned. PMID 17434796.
- oxysterol [endoplasmic reticulum] + SWH1 [cytoplasm] <-> SWH1:oxysterol [cytoplasm]. OSH1 endoplasmic reticulum to cytoplasm, no gene assigned. PMID 17434796.
- 2-oxoadipic acid [cytoplasm] + 2-oxoglutarate [mitochondrion] <-> 2-oxoadipic acid [mitochondrion] + 2-oxoglutarate [cytoplasm]. 2-oxoadipate and 2-oxoglutarate transport, encoded by ODC2 [YOR222W] or ODC1 [YPL134C].
- 2-oxoglutarate [cytoplasm] + citrate(3-) [mitochondrion] <-> 2-oxoglutarate [mitochondrion] + citrate(3-) [cytoplasm]. AKG transporter, mitochonrial, encoded by YHM2 [YMR241W].
- (S)-malate [mitochondrion] + citrate(3-) [cytoplasm] <-> (S)-malate [cytoplasm] + citrate(3-) [mitochondrion]. citrate transport, encoded by CTP1 [YBR291C].
- (S)-malate [cytoplasm] + phosphate [mitochondrion] <-> (S)-malate [mitochondrion] + phosphate [cytoplasm]. malate transport, encoded by DIC1 [YLR348C].
- citrate(3-) [cytoplasm] + phosphoenolpyruvate [mitochondrion] <-> citrate(3-) [mitochondrion] + phosphoenolpyruvate [cytoplasm]. citrate transport, encoded by CTP1 [YBR291C].
- citrate(3-) [cytoplasm] + isocitrate(3-) [mitochondrion] <-> citrate(3-) [mitochondrion] + isocitrate(3-) [cytoplasm]. citrate transport, encoded by CTP1 [YBR291C].
- glycerol [extracellular] + H+ [extracellular] <-> glycerol [cytoplasm] + H+ [cytoplasm]. glycerol transport, encoded by STL1 [YDR536W] or GUP1 [YGL084C] or GUP2 [YPL189W].
- glycerol [cytoplasm] <-> glycerol [extracellular]. glycerol transport via channel, encoded by FPS1 [YLL043W].
- putrescine [cytoplasm] <-> putrescine [extracellular]. putrescine excretion, encoded by TPO5 [YKL174C].
- H+ [cytoplasm] + putrescine [extracellular] <-> H+ [extracellular] + putrescine [cytoplasm]. putrescine transport, encoded by TPO1 [YLL028W] or TPO4 [YOR273C].
- H+ [vacuole] + putrescine [cytoplasm] <-> H+ [cytoplasm] + putrescine [vacuole]. putrescine transport, encoded by TPO1 [YLL028W] or TPO4 [YOR273C].
- spermidine [cytoplasm] <-> spermidine [extracellular]. spermidine excretion, encoded by TPO5 [YKL174C].
- H+ [cytoplasm] + spermidine [extracellular] <-> H+ [extracellular] + spermidine [cytoplasm]. spermidine transport, encoded by AGP2 [YBR132C] or DUR3 [YHL016C] or GAP1 [YKR039W] or TPO1 [YLL028W] or SAM3 [YPL274W] or TPO4 [YOR273C].
- H+ [vacuole] + spermidine [cytoplasm] <-> H+ [cytoplasm] + spermidine [vacuole]. spermidine transport, encoded by TPO1 [YLL028W] or TPO4 [YOR273C].